Pathway: Fatty acid metabolism - Acidovorax carolinensis P4
KEGG pathway acip01212
Organism: Acidovorax carolinensis P4 (Prokaryotes > Bacteria > Betaproteobacteria > Acidovorax)
Projected from a reference pathway through KEGG orthologs, so not all of it need apply to this organism.
Only part of this genome's gene assignments is listed here.
Class: Pathway map

## beta-Oxidation (module M00087, complete in this genome)
1) Palmitoyl-CoA => trans-Hexadec-2-enoyl-CoA. Palmitoyl-CoA + FAD <=> trans-Hexadec-2-enoyl-CoA + FADH2 (R01279, EC 1.3.8.7). Catalysed by acyl-CoA dehydrogenase: CBP36_00380, CBP36_00660, CBP36_09615, CBP36_11410, CBP36_16700, CBP36_17070, CBP36_18220.
2) trans-Hexadec-2-enoyl-CoA <=> (S)-3-Hydroxyhexadecanoyl-CoA. (S)-3-Hydroxyhexadecanoyl-CoA <=> trans-Hexadec-2-enoyl-CoA + H2O (R04738, EC 4.2.1.17). Catalysed by enoyl-CoA hydratase: CBP36_04050.
3) (S)-3-Hydroxyhexadecanoyl-CoA <=> 3-Oxopalmitoyl-CoA. (S)-3-Hydroxyhexadecanoyl-CoA + NAD+ <=> 3-Oxopalmitoyl-CoA + NADH + H+ (R04737, EC 1.1.1.35). Catalysed by 3-hydroxyacyl-CoA dehydrogenase: CBP36_03130, CBP36_03630.
4) 3-Oxopalmitoyl-CoA <=> Tetradecanoyl-CoA + Acetyl-CoA. Tetradecanoyl-CoA + Acetyl-CoA <=> CoA + 3-Oxopalmitoyl-CoA (R03991, EC 2.3.1.16). Catalysed by acetyl-CoA acyltransferase: CBP36_11565, CBP36_00730, CBP36_03140.
5) Tetradecanoyl-CoA => trans-Tetradec-2-enoyl-CoA. Tetradecanoyl-CoA + FAD <=> trans-Tetradec-2-enoyl-CoA + FADH2 (R03990, EC 1.3.8.7). Catalysed by acyl-CoA dehydrogenase: CBP36_00380, CBP36_00660, CBP36_09615, CBP36_11410, CBP36_16700, CBP36_17070, CBP36_18220.
6) trans-Tetradec-2-enoyl-CoA <=> (S)-3-Hydroxytetradecanoyl-CoA. (S)-3-Hydroxytetradecanoyl-CoA <=> trans-Tetradec-2-enoyl-CoA + H2O (R04740, EC 4.2.1.17). Catalysed by enoyl-CoA hydratase: CBP36_04050.
7) (S)-3-Hydroxytetradecanoyl-CoA <=> 3-Oxotetradecanoyl-CoA. (S)-3-Hydroxytetradecanoyl-CoA + NAD+ <=> 3-Oxotetradecanoyl-CoA + NADH (R04739, EC 1.1.1.35). Catalysed by 3-hydroxyacyl-CoA dehydrogenase: CBP36_03130, CBP36_03630.
8) 3-Oxotetradecanoyl-CoA <=> Lauroyl-CoA + Acetyl-CoA. Lauroyl-CoA + Acetyl-CoA <=> CoA + 3-Oxotetradecanoyl-CoA (R03858, EC 2.3.1.16). Catalysed by acetyl-CoA acyltransferase: CBP36_11565, CBP36_00730, CBP36_03140.
9) Lauroyl-CoA => 2-trans-Dodecenoyl-CoA. Lauroyl-CoA + FAD <=> 2-trans-Dodecenoyl-CoA + FADH2 (R03857, EC 1.3.8.7). Catalysed by acyl-CoA dehydrogenase: CBP36_00380, CBP36_00660, CBP36_09615, CBP36_11410, CBP36_16700, CBP36_17070, CBP36_18220.
10) 2-trans-Dodecenoyl-CoA <=> (S)-3-Hydroxydodecanoyl-CoA. (S)-3-Hydroxydodecanoyl-CoA <=> 2-trans-Dodecenoyl-CoA + H2O (R04170, EC 4.2.1.17). Catalysed by enoyl-CoA hydratase: CBP36_04050.
11) (S)-3-Hydroxydodecanoyl-CoA <=> 3-Oxododecanoyl-CoA. (S)-3-Hydroxydodecanoyl-CoA + NAD+ <=> 3-Oxododecanoyl-CoA + NADH + H+ (R04741, EC 1.1.1.35). Catalysed by 3-hydroxyacyl-CoA dehydrogenase: CBP36_03130, CBP36_03630.
12) 3-Oxododecanoyl-CoA <=> Decanoyl-CoA + Acetyl-CoA. Decanoyl-CoA + Acetyl-CoA <=> CoA + 3-Oxododecanoyl-CoA (R04742, EC 2.3.1.16). Catalysed by acetyl-CoA acyltransferase: CBP36_11565, CBP36_00730, CBP36_03140.
13) Decanoyl-CoA => trans-Dec-2-enoyl-CoA. Decanoyl-CoA + FAD <=> trans-Dec-2-enoyl-CoA + FADH2 (R04754, EC 1.3.8.7). Catalysed by acyl-CoA dehydrogenase: CBP36_00380, CBP36_00660, CBP36_09615, CBP36_11410, CBP36_16700, CBP36_17070, CBP36_18220.
14) trans-Dec-2-enoyl-CoA <=> (S)-Hydroxydecanoyl-CoA. (S)-Hydroxydecanoyl-CoA <=> trans-Dec-2-enoyl-CoA + H2O (R04744, EC 4.2.1.17). Catalysed by enoyl-CoA hydratase: CBP36_04050.
15) (S)-Hydroxydecanoyl-CoA <=> 3-Oxodecanoyl-CoA. (S)-Hydroxydecanoyl-CoA + NAD+ <=> 3-Oxodecanoyl-CoA + NADH + H+ (R04743, EC 1.1.1.35). Catalysed by 3-hydroxyacyl-CoA dehydrogenase: CBP36_03130, CBP36_03630.
16) 3-Oxodecanoyl-CoA <=> Octanoyl-CoA + Acetyl-CoA. Octanoyl-CoA + Acetyl-CoA <=> CoA + 3-Oxodecanoyl-CoA (R03778, EC 2.3.1.16). Catalysed by acetyl-CoA acyltransferase: CBP36_11565, CBP36_00730, CBP36_03140.
17) Octanoyl-CoA => trans-Oct-2-enoyl-CoA. Octanoyl-CoA + FAD <=> trans-Oct-2-enoyl-CoA + FADH2 (R03777, EC 1.3.8.7). Catalysed by acyl-CoA dehydrogenase: CBP36_00380, CBP36_00660, CBP36_09615, CBP36_11410, CBP36_16700, CBP36_17070, CBP36_18220.
18) trans-Oct-2-enoyl-CoA <=> (S)-3-Hydroxyoctanoyl-CoA. (S)-3-Hydroxyoctanoyl-CoA <=> trans-Oct-2-enoyl-CoA + H2O (R04746, EC 4.2.1.17). Catalysed by enoyl-CoA hydratase: CBP36_04050.
19) (S)-3-Hydroxyoctanoyl-CoA <=> 3-Oxooctanoyl-CoA. (S)-3-Hydroxyoctanoyl-CoA + NAD+ <=> 3-Oxooctanoyl-CoA + NADH + H+ (R04745, EC 1.1.1.35). Catalysed by 3-hydroxyacyl-CoA dehydrogenase: CBP36_03130, CBP36_03630.
20) 3-Oxooctanoyl-CoA <=> Hexanoyl-CoA + Acetyl-CoA. Hexanoyl-CoA + Acetyl-CoA <=> CoA + 3-Oxooctanoyl-CoA (R04747, EC 2.3.1.16). Catalysed by acetyl-CoA acyltransferase: CBP36_11565, CBP36_00730, CBP36_03140.
21) Hexanoyl-CoA => trans-Hex-2-enoyl-CoA. Hexanoyl-CoA + FAD <=> trans-Hex-2-enoyl-CoA + FADH2 (R04751, EC 1.3.8.1, 1.3.8.7). Catalysed by butyryl-CoA dehydrogenase: CBP36_16280; acyl-CoA dehydrogenase: CBP36_00380, CBP36_00660, CBP36_09615, CBP36_11410, CBP36_16700, CBP36_17070, CBP36_18220.
22) trans-Hex-2-enoyl-CoA <=> (S)-Hydroxyhexanoyl-CoA. (S)-Hydroxyhexanoyl-CoA <=> trans-Hex-2-enoyl-CoA + H2O (R04749, EC 4.2.1.17). Catalysed by enoyl-CoA hydratase: CBP36_04050.
23) (S)-Hydroxyhexanoyl-CoA <=> 3-Oxohexanoyl-CoA. (S)-Hydroxyhexanoyl-CoA + NAD+ <=> 3-Oxohexanoyl-CoA + NADH + H+ (R04748, EC 1.1.1.35). Catalysed by 3-hydroxyacyl-CoA dehydrogenase: CBP36_03130, CBP36_03630.
24) 3-Oxohexanoyl-CoA <=> Butanoyl-CoA + Acetyl-CoA. Acetyl-CoA + Butanoyl-CoA <=> CoA + 3-Oxohexanoyl-CoA (R01177, EC 2.3.1.16, 2.3.1.9). Catalysed by acetyl-CoA C-acetyltransferase: CBP36_00145, CBP36_00630, CBP36_09305, CBP36_10650, CBP36_11565, CBP36_12460, CBP36_16290; acetyl-CoA acyltransferase: CBP36_11565, CBP36_00730, CBP36_03140.
25) Butanoyl-CoA <=> Crotonoyl-CoA. Butanoyl-CoA + FAD <=> FADH2 + Crotonoyl-CoA (R01175, EC 1.3.8.1, 1.3.8.7). Catalysed by butyryl-CoA dehydrogenase: CBP36_16280; acyl-CoA dehydrogenase: CBP36_00380, CBP36_00660, CBP36_09615, CBP36_11410, CBP36_16700, CBP36_17070, CBP36_18220.
26) Crotonoyl-CoA <=> (S)-3-Hydroxybutanoyl-CoA. (S)-3-Hydroxybutanoyl-CoA <=> Crotonoyl-CoA + H2O (R03026, EC 4.2.1.17). Catalysed by enoyl-CoA hydratase: CBP36_04050.
27) (S)-3-Hydroxybutanoyl-CoA <=> Acetoacetyl-CoA. (S)-3-Hydroxybutanoyl-CoA + NAD+ <=> Acetoacetyl-CoA + NADH + H+ (R01975, EC 1.1.1.35). Catalysed by 3-hydroxyacyl-CoA dehydrogenase: CBP36_03130, CBP36_03630.
28) Acetoacetyl-CoA <=> Acetyl-CoA. 2 Acetyl-CoA <=> CoA + Acetoacetyl-CoA (R00238, EC 2.3.1.16, 2.3.1.9). Catalysed by acetyl-CoA C-acetyltransferase: CBP36_00145, CBP36_00630, CBP36_09305, CBP36_10650, CBP36_11565, CBP36_12460, CBP36_16290; acetyl-CoA acyltransferase: CBP36_11565, CBP36_00730, CBP36_03140.

## Fatty acid biosynthesis, elongation (module M00083, complete in this genome)
1) Acetyl-[acyl-carrier protein] + Malonyl-[acyl-carrier protein] => Acetoacetyl-[acp]. Acetyl-[acyl-carrier protein] + Malonyl-[acyl-carrier protein] <=> Acetoacetyl-[acp] + CO2 + Acyl-carrier protein (R04355, EC 2.3.1.41). Catalysed by 3-oxoacyl-[acyl-carrier-protein] synthase I: CBP36_02915.
2) Acetoacetyl-[acp] => (3R)-3-Hydroxybutanoyl-[acyl-carrier protein]. (3R)-3-Hydroxybutanoyl-[acyl-carrier protein] + NADP+ <=> Acetoacetyl-[acp] + NADPH + H+ (R04533, EC 1.1.1.100). Catalysed by 3-oxoacyl-[acyl-carrier protein] reductase: fabG (CBP36_12640), CBP36_16760.
3) (3R)-3-Hydroxybutanoyl-[acyl-carrier protein] => But-2-enoyl-[acyl-carrier protein]. Reaction R04428.
4) But-2-enoyl-[acyl-carrier protein] => Butyryl-[acp]. Reaction R04429 or R04430.
5) Butyryl-[acp] + Malonyl-[acyl-carrier protein] => 3-Oxohexanoyl-[acp]. Butyryl-[acp] + Malonyl-[acyl-carrier protein] <=> 3-Oxohexanoyl-[acp] + CO2 + Acyl-carrier protein (R04952, EC 2.3.1.41). Catalysed by 3-oxoacyl-[acyl-carrier-protein] synthase I: CBP36_02915.
6) 3-Oxohexanoyl-[acp] => (3R)-3-Hydroxyhexanoyl-[acyl-carrier protein]. (3R)-3-Hydroxyhexanoyl-[acyl-carrier protein] + NADP+ <=> 3-Oxohexanoyl-[acp] + NADPH + H+ (R04953, EC 1.1.1.100). Catalysed by 3-oxoacyl-[acyl-carrier protein] reductase: fabG, CBP36_16760.
7) (3R)-3-Hydroxyhexanoyl-[acyl-carrier protein] => trans-Hex-2-enoyl-[acp]. Reaction R04954.
8) trans-Hex-2-enoyl-[acp] => Hexanoyl-[acp]. Reaction R04955 or R04956.
9) Hexanoyl-[acp] + Malonyl-[acyl-carrier protein] => 3-Oxooctanoyl-[acp]. Hexanoyl-[acp] + Malonyl-[acyl-carrier protein] <=> 3-Oxooctanoyl-[acp] + CO2 + Acyl-carrier protein (R04957, EC 2.3.1.41). Catalysed by 3-oxoacyl-[acyl-carrier-protein] synthase I: CBP36_02915.
10) 3-Oxooctanoyl-[acp] => (3R)-3-Hydroxyoctanoyl-[acyl-carrier protein]. (3R)-3-Hydroxyoctanoyl-[acyl-carrier protein] + NADP+ <=> 3-Oxooctanoyl-[acp] + NADPH + H+ (R04536, EC 1.1.1.100). Catalysed by 3-oxoacyl-[acyl-carrier protein] reductase: fabG, CBP36_16760.
11) (3R)-3-Hydroxyoctanoyl-[acyl-carrier protein] => trans-Oct-2-enoyl-[acp]. Reaction R04537.
12) trans-Oct-2-enoyl-[acp] => Octanoyl-[acp]. Reaction R04958 or R04959.
13) Octanoyl-[acp] + Malonyl-[acyl-carrier protein] => 3-Oxodecanoyl-[acp]. Octanoyl-[acp] + Malonyl-[acyl-carrier protein] <=> 3-Oxodecanoyl-[acp] + CO2 + Acyl-carrier protein (R04960, EC 2.3.1.41). Catalysed by 3-oxoacyl-[acyl-carrier-protein] synthase I: CBP36_02915.
14) 3-Oxodecanoyl-[acp] => (3R)-3-Hydroxydecanoyl-[acyl-carrier protein]. (3R)-3-Hydroxydecanoyl-[acyl-carrier protein] + NADP+ <=> 3-Oxodecanoyl-[acp] + NADPH (R04534, EC 1.1.1.100). Catalysed by 3-oxoacyl-[acyl-carrier protein] reductase: fabG, CBP36_16760.
15) (3R)-3-Hydroxydecanoyl-[acyl-carrier protein] => trans-Dec-2-enoyl-[acp]. Reaction R04535.
16) trans-Dec-2-enoyl-[acp] => Decanoyl-[acp]. Reaction R04961 or R04962.
17) Decanoyl-[acp] + Malonyl-[acyl-carrier protein] => 3-Oxododecanoyl-[acp]. Decanoyl-[acp] + Malonyl-[acyl-carrier protein] <=> 3-Oxododecanoyl-[acp] + CO2 + Acyl-carrier protein (R04963, EC 2.3.1.41). Catalysed by 3-oxoacyl-[acyl-carrier-protein] synthase I: CBP36_02915.
18) 3-Oxododecanoyl-[acp] => (3R)-3-Hydroxydodecanoyl-[acyl-carrier protein]. (3R)-3-Hydroxydodecanoyl-[acyl-carrier protein] + NADP+ <=> 3-Oxododecanoyl-[acp] + NADPH + H+ (R04964, EC 1.1.1.100). Catalysed by 3-oxoacyl-[acyl-carrier protein] reductase: fabG, CBP36_16760.
19) (3R)-3-Hydroxydodecanoyl-[acyl-carrier protein] => trans-Dodec-2-enoyl-[acp]. Reaction R04965.
20) trans-Dodec-2-enoyl-[acp] => Dodecanoyl-[acyl-carrier protein]. Reaction R04724 or R04725.
21) Dodecanoyl-[acyl-carrier protein] + Malonyl-[acyl-carrier protein] => 3-Oxotetradecanoyl-[acp]. Dodecanoyl-[acyl-carrier protein] + Malonyl-[acyl-carrier protein] <=> 3-Oxotetradecanoyl-[acp] + CO2 + Acyl-carrier protein (R04726, EC 2.3.1.41). Catalysed by 3-oxoacyl-[acyl-carrier-protein] synthase I: CBP36_02915.
22) 3-Oxotetradecanoyl-[acp] => (3R)-3-Hydroxytetradecanoyl-[acyl-carrier protein]. (3R)-3-Hydroxytetradecanoyl-[acyl-carrier protein] + NADP+ <=> 3-Oxotetradecanoyl-[acp] + NADPH + H+ (R04566, EC 1.1.1.100). Catalysed by 3-oxoacyl-[acyl-carrier protein] reductase: fabG, CBP36_16760.
23) (3R)-3-Hydroxytetradecanoyl-[acyl-carrier protein] => trans-Tetradec-2-enoyl-[acp]. Reaction R04568.
24) trans-Tetradec-2-enoyl-[acp] => Tetradecanoyl-[acp]. Reaction R04966 or R04967.
25) Tetradecanoyl-[acp] + Malonyl-[acyl-carrier protein] => 3-Oxohexadecanoyl-[acp]. Tetradecanoyl-[acp] + Malonyl-[acyl-carrier protein] <=> 3-Oxohexadecanoyl-[acp] + CO2 + Acyl-carrier protein (R04968, EC 2.3.1.41). Catalysed by 3-oxoacyl-[acyl-carrier-protein] synthase I: CBP36_02915.
26) 3-Oxohexadecanoyl-[acp] => (3R)-3-Hydroxypalmitoyl-[acyl-carrier protein]. (3R)-3-Hydroxypalmitoyl-[acyl-carrier protein] + NADP+ <=> 3-Oxohexadecanoyl-[acp] + NADPH + H+ (R04543, EC 1.1.1.100). Catalysed by 3-oxoacyl-[acyl-carrier protein] reductase: fabG, CBP36_16760.
27) (3R)-3-Hydroxypalmitoyl-[acyl-carrier protein] => trans-Hexadec-2-enoyl-[acp]. Reaction R04544.
28) trans-Hexadec-2-enoyl-[acp] => Hexadecanoyl-[acp]. Reaction R04969 or R04970.

## Further reactions
- Acetyl-CoA => Malonyl-CoA. ATP + Acetyl-CoA + HCO3- <=> ADP + Orthophosphate + Malonyl-CoA (R00742, EC 6.4.1.2). Catalysed by acetyl-CoA carboxylase, biotin carboxylase subunit: CBP36_03970; acetyl-CoA carboxylase carboxyl transferase subunit alpha: CBP36_07065; acetyl-CoA carboxylase carboxyl transferase subunit beta: CBP36_14270; acetyl-CoA carboxylase biotin carboxyl carrier protein: CBP36_03965.
- Hexadecanoic acid => Palmitoyl-CoA. ATP + Hexadecanoic acid + CoA <=> AMP + Palmitoyl-CoA + Diphosphate (R01280, EC 6.2.1.3). Catalysed by long-chain-fatty-acid---CoA ligase: CBP36_02490, CBP36_09385, CBP36_18010.
- Hexadecanoyl-[acp] => 3-Oxostearoyl-[acp]. Hexadecanoyl-[acp] + Malonyl-[acyl-carrier protein] <=> 3-Oxostearoyl-[acp] + Acyl-carrier protein + CO2 (R07762, EC 2.3.1.41). Catalysed by 3-oxoacyl-[acyl-carrier-protein] synthase I: CBP36_02915.
- 3-Oxostearoyl-[acp] => (3R)-3-Hydroxyoctadecanoyl-[acyl-carrier protein]. 3-Oxostearoyl-[acp] + NADPH + H+ <=> (3R)-3-Hydroxyoctadecanoyl-[acyl-carrier protein] + NADP+ (R07763, EC 1.1.1.100). Catalysed by 3-oxoacyl-[acyl-carrier protein] reductase: fabG, CBP36_16760.

## Modules complete in this genome
- beta-Oxidation, acyl-CoA synthesis (M00086)
- Fatty acid biosynthesis, elongation (M00083)
- beta-Oxidation (M00087)
